AGORA2 Escherichia coli KTE234: Peptide metabolism
Organism: Escherichia coli KTE234
18 reactions and 8 genes.

- L-alanyl-L-aspartate + H2O ⇌ L-alanine + L-aspartate in the cytosol. Hydrolysis of L-alanyl-L-aspartate (EC 3.4.11.23), encoded by A193_RS18870 or A193_RS20120 or A193_RS07845 or A193_RS15200 or A193_RS18575 or A193_RS15715 or A193_RS07190 or (A193_RS19985 or A193_RS15715).
- L-alanyl-L-glutamine + H2O ⇌ L-alanine + L-glutamine in the cytosol. Hydrolysis of L-alanyl-L-glutamine (EC 3.4.11.23), encoded by A193_RS18870 or A193_RS20120 or A193_RS07845 or A193_RS15200 or A193_RS18575 or A193_RS15715 or A193_RS07190 or (A193_RS19985 or A193_RS15715).
- L-alanyl-L-glutamate + H2O ⇌ L-alanine + L-glutamate in the cytosol. Hydrolysis of L-alanyl-L-glutamate (EC 3.4.11.23), encoded by A193_RS18870 or A193_RS20120 or A193_RS07845 or A193_RS15200 or A193_RS18575 or A193_RS15715 or A193_RS07190 or (A193_RS15715 or A193_RS19985).
- L-alanylglycine + H2O ⇌ L-alanine + Glycine in the cytosol. Hydrolysis of L-alanylglycine (EC 3.4.11.23), encoded by A193_RS18870 or A193_RS20120 or A193_RS07845 or A193_RS15200 or A193_RS18575 or A193_RS15715 or A193_RS07190 or (A193_RS19985 or A193_RS15715).
- L-alanyl-L-histidine + H2O ⇌ L-alanine + L-histidine in the cytosol. Hydrolysis of L-alanyl-L-histidine (EC 3.4.11.23), encoded by A193_RS18870 or A193_RS20120 or A193_RS07845 or A193_RS15200 or A193_RS18575 or A193_RS15715 or A193_RS07190 or (A193_RS15715 or A193_RS19985).
- L-alanyl-L-leucine + H2O ⇌ L-alanine + L-leucine in the cytosol. Hydrolysis of L-alanyl-L-leucine (EC 3.4.11.23), encoded by A193_RS18870 or A193_RS20120 or A193_RS07845 or A193_RS15200 or A193_RS18575 or A193_RS15715 or A193_RS07190 or (A193_RS15715 or A193_RS19985).
- L-alanyl-L-threonine + H2O ⇌ L-alanine + L-threonine in the cytosol. Hydrolysis of L-alanyl-L-threonine (EC 3.4.11.23), encoded by A193_RS18870 or A193_RS20120 or A193_RS07845 or A193_RS15200 or A193_RS18575 or A193_RS15715 or A193_RS07190 or (A193_RS15715 or A193_RS19985).
- H2O + L-methionyl-L-alanine ⇌ L-alanine + L-methionine in the cytosol. Hydrolysis of L-methionyl-L-alanine (EC 3.4.11.23), encoded by A193_RS18870 or A193_RS20120 or A193_RS07845 or A193_RS15200 or A193_RS18575 or A193_RS15715 or A193_RS07190 or (A193_RS15715 or A193_RS19985).
- Glycyl-L-methionine + H2O ⇌ Glycine + L-methionine in the cytosol. Hydrolysis of Glycyl-L-methionine (EC 3.4.11.23), encoded by A193_RS18870 or A193_RS20120 or A193_RS07845 or A193_RS15200 or A193_RS18575 or A193_RS15715 or A193_RS07190 or (A193_RS19985 or A193_RS15715).
- Glycyl-L-asparagine + H2O ⇌ L-asparagine + Glycine in the cytosol. Hydrolysis of Glycyl-L-asparagine (EC 3.4.11.23), encoded by A193_RS18870 or A193_RS20120 or A193_RS07845 or A193_RS15200 or A193_RS18575 or A193_RS15715 or A193_RS07190 or (A193_RS15715 or A193_RS19985).
- Glycyl-L-aspartate + H2O ⇌ L-aspartate + Glycine in the cytosol. Hydrolysis of Glycyl-L-aspartate (EC 3.4.11.23), encoded by A193_RS18870 or A193_RS20120 or A193_RS07845 or A193_RS15200 or A193_RS18575 or A193_RS15715 or A193_RS07190 or (A193_RS19985 or A193_RS15715).
- Glycyl-L-glutamine + H2O ⇌ L-glutamine + Glycine in the cytosol. Hydrolysis of Glycyl-L-glutamine (EC 3.4.11.23), encoded by A193_RS18870 or A193_RS20120 or A193_RS07845 or A193_RS15200 or A193_RS18575 or A193_RS15715 or A193_RS07190 or (A193_RS15715 or A193_RS19985).
- Glycyl-L-glutamate + H2O ⇌ L-glutamate + Glycine in the cytosol. Hydrolysis of Glycyl-L-glutamate (EC 3.4.11.23), encoded by A193_RS18870 or A193_RS20120 or A193_RS07845 or A193_RS15200 or A193_RS18575 or A193_RS15715 or A193_RS07190 or (A193_RS19985 or A193_RS15715).
- Glycylleucine + H2O ⇌ Glycine + L-leucine in the cytosol. Hydrolysis of Glycylleucine (EC 3.4.11.2), encoded by A193_RS18870 or A193_RS20120 or A193_RS07845 or A193_RS15200 or A193_RS18575 or A193_RS15715 or A193_RS07190 or (A193_RS15715 or A193_RS19985).
- Glycylphenylalanine + H2O ⇌ Glycine + L-phenylalanine in the cytosol. Hydrolysis of Glycylphenylalanine (EC 3.4.11.2), encoded by A193_RS18870 or A193_RS20120 or A193_RS07845 or A193_RS15200 or A193_RS18575 or A193_RS15715 or A193_RS07190 or (A193_RS15715 or A193_RS19985).
- Glycylproline + H2O ⇌ Glycine + L-proline in the cytosol. Hydrolysis of Prolylglycine (EC 3.4.13.18), encoded by A193_RS18870 or A193_RS20120 or A193_RS07845 or A193_RS15200 or A193_RS18575 or A193_RS15715 or A193_RS07190 or (A193_RS19985 or A193_RS15715).
- Glycyl-L-tyrosine + H2O ⇌ Glycine + L-tyrosine in the cytosol. Hydrolysis of Glycyl-L-tyrosine (EC 3.4.11.23), encoded by A193_RS18870 or A193_RS20120 or A193_RS07845 or A193_RS15200 or A193_RS18575 or A193_RS15715 or A193_RS07190 or (A193_RS15715 or A193_RS19985).
- Gly-Cys + H2O → L-cysteine + Glycine in the cytosol. Gly-Cys aminopeptidase, encoded by A193_RS18870 or A193_RS20120 or A193_RS07845 or A193_RS15200 or A193_RS18575 or A193_RS15715 or A193_RS07190 or (A193_RS15715 or A193_RS19985).

Genes: A193_RS18870, A193_RS20120, A193_RS07845, A193_RS15200, A193_RS18575, A193_RS15715, A193_RS07190, A193_RS19985